Cyanoamino acid metabolism in Moraxella catarrhalis
Subsystem of 480.345 (emmamglass/PATHGENN), a genome-scale metabolic model of Moraxella catarrhalis. It holds 3 reactions and 4 genes.
The model file names no subsystems; reactions are grouped by the subsystem or pathway that their identifiers have in BiGG, VMH, KEGG or MetaCyc, so a group may be only a fragment of its pathway.
Gene identifiers with a prefix, such as amc:MADE_1001325, appear to be sequence matches in KEGG and can belong to other species.

1. alpha-Aminopropiononitrile aminohydrolase (rxn15410_c), EC 3.5.5.1
   alpha-Aminopropiononitrile + 2 H2O + H+ <-> D-Alanine + NH3  (cytosol)
   Genes: amc:MADE_1001325

2. gamma-Amino-gamma-cyanobutanoate aminohydrolase (rxn15274_c), EC 3.5.5.1
   4-Amino-4-cyanobutanoic acid + 2 H2O <-> NH3 + D-Glutamate  (cytosol)
   Genes: amc:MADE_1001325

3. (5-Glutamyl)-peptide:amino-acid 5-glutamyltransferase (rxn02791_c), EC 2.3.2.2
   L-3-Cyanoalanine + L-Glutamate <-> gamma-Glutamyl-beta-cyanoalanine + H2O  (cytosol)
   Genes: nmw:NMAA_0824 or nme:NMB1057 or ngk:NGK_0941